GCF_000160535.1 (canc1993/cheshire-gapfilling): Glycolysis / Gluconeogenesis
Organism: an organism or community that the file does not name
23 reactions and 24 genes.
The model file names no subsystems; reactions are grouped by the subsystem or pathway that their identifiers have in BiGG, VMH, KEGG or MetaCyc, so a group may be only a fragment of its pathway.

- D-Glycerate 2-phosphate ⇌ H2O + Phosphoenolpyruvate in the cytosol. Enolase (EC 4.2.1.11), encoded by WP_007174293.1.
- ADP + H+ + Phosphoenolpyruvate → ATP + Pyruvate in the cytosol. Pyruvate kinase (EC 2.7.1.40), encoded by WP_007175369.1.
- CoA + NAD+ + Pyruvate → Acetyl-CoA + CO2 + NADH in the cytosol. Pyruvate dehydrogenase (EC 2.3.1.12), encoded by WP_007172932.1.
- CoA + Pyruvate + 2 Oxidized ferredoxin → Acetyl-CoA + CO2 + H+ + 2 Reduced ferredoxin in the cytosol. Pyruvate-ferredoxin oxidoreductase (EC 1.2.7.1, 1.2.7.11), encoded by WP_007174317.1.
- Beta D glucose 6 phosphate ⇌ D-Fructose 6-phosphate in the cytosol. Glucose 6 phosphate isomerase (EC 5.3.1.9), encoded by WP_007173711.1.
- D-Fructose 6-phosphate ⇌ Dihydroxyacetone + Glyceraldehyde 3-phosphate in the cytosol. Fructose 6-phosphate aldolase (EC 4.1.2), no gene assigned.
- D-Fructose 1,6-bisphosphate ⇌ Dihydroxyacetone phosphate + Glyceraldehyde 3-phosphate in the cytosol. Fructose-bisphosphate aldolase (EC 4.1.2.13), encoded by WP_007174330.1.
- Dihydroxyacetone phosphate ⇌ Glyceraldehyde 3-phosphate in the cytosol. Triose-phosphate isomerase (EC 5.3.1.1), encoded by WP_007174118.1.
- Glyceraldehyde 3-phosphate + NAD+ + Phosphate ⇌ 3-Phospho-D-glyceroyl phosphate + H+ + NADH in the cytosol. Glyceraldehyde-3-phosphate dehydrogenase (EC 1.2.1.59), encoded by WP_007175320.1.
- 3-Phospho-D-glyceroyl phosphate + H+ + NADPH → Glyceraldehyde 3-phosphate + NADP+ + Phosphate in the cytosol. Glyceraldehyde-3-phosphate dehydrogenase (NAD(P)+) (phosphorylating) (EC 1.2.1.59), encoded by WP_007175320.1.
- 3-Phospho-D-glycerate + ATP ⇌ 3-Phospho-D-glyceroyl phosphate + ADP in the cytosol. Phosphoglycerate kinase (EC 2.7.2.3), encoded by WP_007174118.1.
- ATP + D-Fructose 6-phosphate → ADP + D-Fructose 1,6-bisphosphate + H+ in the cytosol. Phosphofructokinase (EC 2.7.1.11), encoded by G_WP_007172919_1 or WP_007173003.1.
- D-Fructose 1,6-bisphosphate + H2O → D-Fructose 6-phosphate + Phosphate in the cytosol. Fructose-bisphosphatase (EC 3.1.3.11), encoded by WP_007172960.1.
- D-Glucose 6-phosphate ⇌ D-Fructose 6-phosphate in the cytosol. Glucose-6-phosphate isomerase (EC 5.3.1.9), encoded by WP_007173711.1.
- NAD+ + Dihydrolipolprotein → H+ + NADH + Lipoylprotein in the cytosol. Glycine-cleavage complex (EC 1.8.1.4), encoded by G_WP_007172932_1 or (G_WP_007172932_1 and WP_007172933.1 and WP_007172934.1 and WP_007172935.1).
- ATP + D-Glucose → ADP + D-Glucose 6-phosphate + H+ in the cytosol. Hexokinase (D-glucose:ATP) (EC 2.7.1.2), encoded by WP_007173494.1.
- D-Glycerate 2-phosphate ⇌ 3-Phospho-D-glycerate in the cytosol. Phosphoglycerate mutase (EC 5.4.2.12), encoded by G_WP_007172938_1 or WP_007174568.1.
- Glycogen → Branching glycogen in the cytosol. 1,4-alpha-glucan branching enzyme (glycogen -> bglycogen) (EC 2.4.1.18), encoded by WP_007174089.1.
- Branching glycogen + Phosphate → D-Glucose 1-phosphate in the cytosol. Glycogen phosphorylase (EC 2.4.1.1), encoded by WP_007175316.1.
- ATP + D-Glucose 1-phosphate + H+ → ADPglucose + Diphosphate in the cytosol. Glucose-1-phosphate adenylyltransferase (EC 2.7.7.27), no gene assigned.
- ADPglucose → ADP + Glycogen + H+ in the cytosol. Glycogen synthase (ADPGlc) (EC 2.4.1.21), encoded by G_WP_007174227_1 or WP_007174303.1.
- Glycogen + Phosphate → D-Glucose 1-phosphate in the cytosol. Glycogen phosphorylase, encoded by G_WP_007174089_1 or WP_007175316.1.
- Branching glycogen → Glycogen in the cytosol. Glycogen debranching enzyme (bglycogen -> glycogen) (EC 2.4.1.18), encoded by WP_007174894.1.

Genes: WP_007174293.1, WP_007174330.1, WP_007172960.1, WP_007173711.1, WP_007175320.1, G_WP_007172932_1, WP_007172933.1, WP_007172934.1, WP_007172935.1, WP_007174089.1, G_WP_007174089_1, WP_007175316.1, G_WP_007174227_1, WP_007174303.1, WP_007174894.1, WP_007173494.1, WP_007172932.1, G_WP_007172919_1, WP_007173003.1, WP_007174118.1, G_WP_007172938_1, WP_007174568.1, WP_007174317.1, WP_007175369.1